P2_A4 (Mvgnu/glyclact): Murein Recycling
Organism: an organism or community that the file does not name
37 reactions and 46 genes.
The model file names no subsystems; reactions are grouped by the subsystem or pathway that their identifiers have in BiGG, VMH, KEGG or MetaCyc, so a group may be only a fragment of its pathway.

1. Murein D,D-endopeptidase (murein3px4p) (periplasm) (MDDEP2pp)
   H2O + Two disacharide linked murein units, tripeptide crosslinked tetrapeptide (A2pm->D-ala) (middle of chain) => Two linked disacharide tetrapeptide and tripeptide murein units (uncrosslinked, middle of chain)  (periplasm)
   Genes: OOCKOHEF_00187 or OOCKOHEF_00455 or OOCKOHEF_00493 or OOCKOHEF_00604 or OOCKOHEF_00731 or OOCKOHEF_01763 or OOCKOHEF_02715

2. Murein lytic transglycosylase (murein4p3p) (periplasm) (MLTGY2pp)
   Two linked disacharide tetrapeptide and tripeptide murein units (uncrosslinked, middle of chain) => N-Acetyl-D-glucosamine(anhydrous)N-Acetylmuramyl-tripeptide + N-Acetyl-D-glucosamine(anhydrous)N-Acetylmuramyl-tetrapeptide  (periplasm)
   Genes: OOCKOHEF_00114 or OOCKOHEF_00995 or OOCKOHEF_01113 or OOCKOHEF_01205 or OOCKOHEF_01558 or OOCKOHEF_02429 or OOCKOHEF_02632 or OOCKOHEF_03492

3. N-Acetyl-D-glucosamine(anhydrous)N-Acetylmuramyl-tripeptide amidase (periplasm) (AGM3PApp)
   N-Acetyl-D-glucosamine(anhydrous)N-Acetylmuramyl-tripeptide + H2O => L-alanine-D-glutamate-meso-2,6-diaminoheptanedioate + N-Acetyl-D-glucosamine(anhydrous)N-Acetylmuramic acid  (periplasm)
   Genes: OOCKOHEF_01109 or OOCKOHEF_01363 or OOCKOHEF_02219 or OOCKOHEF_03581

4. Tripeptide (LalaDgluMdap) transport via ABC system (periplasm) (3PEPTabcpp)
   L-alanine-D-glutamate-meso-2,6-diaminoheptanedioate [periplasm] + ATP [cytosol] + H2O [cytosol] => L-alanine-D-glutamate-meso-2,6-diaminoheptanedioate [cytosol] + ADP [cytosol] + H+ [cytosol] + Phosphate [cytosol]
   Genes: OOCKOHEF_02049 or (OOCKOHEF_00495 and OOCKOHEF_00496 and OOCKOHEF_00497 and OOCKOHEF_00498) or (OOCKOHEF_00010 and OOCKOHEF_00011 and OOCKOHEF_00012 and OOCKOHEF_00013 and OOCKOHEF_00014) or (OOCKOHEF_00010 and OOCKOHEF_00011 and OOCKOHEF_00012 and OOCKOHEF_00013 and OOCKOHEF_02143)

5. L-alanyl-gamma-D-glutamyl-meso-diaminopimelate hydrolase (LADGMDH)
   L-alanine-D-glutamate-meso-2,6-diaminoheptanedioate + H2O => Meso-2,6-Diaminoheptanedioate + L-alanine-D-glutamate  (cytosol)
   Genes: OOCKOHEF_02144

6. L-alanyl-gamma-glutamate epimerase (ALAGLUE), EC 5.1.1.20
   L-alanine-D-glutamate <=> L-alanine-L-glutamate  (cytosol)
   Genes: OOCKOHEF_02145

7. L-alanyl-gamma-L-glutamate peptidase (LALGP), EC 3.4.13.18
   L-alanine-L-glutamate + H2O => L-Alanine + L-Glutamate  (cytosol)
   Genes: OOCKOHEF_02651 or OOCKOHEF_03554

8. UDP-N-acetylmuramate:L-alanyl-gamma-D-glutamyl-meso-diaminopimelate ligase (UM3PL)
   L-alanine-D-glutamate-meso-2,6-diaminoheptanedioate + ATP + UDP-N-acetylmuramate => ADP + H+ + Phosphate + UDP-N-acetylmuramoyl-L-alanyl-D-gamma-glutamyl-meso-2,6-diaminopimelate  (cytosol)
   Genes: OOCKOHEF_02291

9. GlcNAc-anhMurNAc transport in via proton symport (periplasm) (AGMt2pp)
   N-Acetyl-D-glucosamine(anhydrous)N-Acetylmuramic acid [periplasm] + H+ [periplasm] => N-Acetyl-D-glucosamine(anhydrous)N-Acetylmuramic acid [cytosol] + H+ [cytosol]
   Genes: OOCKOHEF_02781

10. N-Acetyl-D-glucosamine(anhydrous)N-Acetylmuramyl beta -1,4-N-acetylglucosaminidase (AGMH)
   N-Acetyl-D-glucosamine(anhydrous)N-Acetylmuramic acid + H2O => N-Acetyl-D-glucosamine + 1,6-anhydrous-N-Acetylmuramate  (cytosol)
   Genes: OOCKOHEF_01568

11. N-acetylglucosamine kinase (ACGAMK), EC 2.7.1.59
   N-Acetyl-D-glucosamine + ATP => N-Acetyl-D-glucosamine 6-phosphate + ADP + H+  (cytosol)
   Genes: OOCKOHEF_01581

12. 1,6-anhydrous-N-Acetylmuramate kinase (ANHMK)
   1,6-anhydrous-N-Acetylmuramate + ATP + H2O => N-acetylmuramate 6-phosphate + ADP + H+  (cytosol)
   Genes: OOCKOHEF_01779

13. GlcNAc-anhMurNAc tripeptide transport in via proton symport (periplasm) (AGM3Pt2pp)
   N-Acetyl-D-glucosamine(anhydrous)N-Acetylmuramyl-tripeptide [periplasm] + H+ [periplasm] => N-Acetyl-D-glucosamine(anhydrous)N-Acetylmuramyl-tripeptide [cytosol] + H+ [cytosol]
   Genes: OOCKOHEF_02781

14. N-Acetyl-D-glucosamine(anhydrous)N-Acetylmuramyl-tripeptide amidase (AGM3PA)
   N-Acetyl-D-glucosamine(anhydrous)N-Acetylmuramyl-tripeptide + H2O => L-alanine-D-glutamate-meso-2,6-diaminoheptanedioate + N-Acetyl-D-glucosamine(anhydrous)N-Acetylmuramic acid  (cytosol)
   Genes: OOCKOHEF_02538

15. N-Acetyl-D-glucosamine(anhydrous)N-Acetylmuramyl-tripeptide beta -1,4-N-acetylglucosaminidase (AGM3PH)
   N-Acetyl-D-glucosamine(anhydrous)N-Acetylmuramyl-tripeptide + H2O => N-Acetyl-D-glucosamine + 1,6-anhydrous-N-Acetylmuramyl-tripeptide  (cytosol)
   Genes: OOCKOHEF_01568

16. Anhydrous-N-Acetylmuramyl-tripeptide amidase (AM3PA)
   1,6-anhydrous-N-Acetylmuramyl-tripeptide + H2O => L-alanine-D-glutamate-meso-2,6-diaminoheptanedioate + 1,6-anhydrous-N-Acetylmuramate  (cytosol)
   Genes: OOCKOHEF_02538

17. N-Acetyl-D-glucosamine(anhydrous)N-Acetylmuramyl-tetrapeptide amidase (periplasm) (AGM4PApp)
   N-Acetyl-D-glucosamine(anhydrous)N-Acetylmuramyl-tetrapeptide + H2O => L-alanine-D-glutamate-meso-2,6-diaminoheptanedioate-D-alanine + N-Acetyl-D-glucosamine(anhydrous)N-Acetylmuramic acid  (periplasm)
   Genes: OOCKOHEF_01109 or OOCKOHEF_01363 or OOCKOHEF_02219 or OOCKOHEF_03581

18. Tetrapeptide L,D-carboxypeptidase (periplasm) (4PCPpp)
   L-alanine-D-glutamate-meso-2,6-diaminoheptanedioate-D-alanine + H2O => L-alanine-D-glutamate-meso-2,6-diaminoheptanedioate + D-Alanine  (periplasm)
   Genes: OOCKOHEF_00493

19. Tetrapeptide (LalaDgluMdapDala) transport via ABC system (periplasm) (4PEPTabcpp)
   L-alanine-D-glutamate-meso-2,6-diaminoheptanedioate-D-alanine [periplasm] + ATP [cytosol] + H2O [cytosol] => L-alanine-D-glutamate-meso-2,6-diaminoheptanedioate-D-alanine [cytosol] + ADP [cytosol] + H+ [cytosol] + Phosphate [cytosol]
   Genes: OOCKOHEF_02049 or (OOCKOHEF_00010 and OOCKOHEF_00011 and OOCKOHEF_00012 and OOCKOHEF_00013) or (OOCKOHEF_00495 and OOCKOHEF_00496 and OOCKOHEF_00497 and OOCKOHEF_00498) or (OOCKOHEF_00010 and OOCKOHEF_00011 and OOCKOHEF_00012 and OOCKOHEF_00013 and OOCKOHEF_00014)

20. Tetrapeptide L,D-carboxypeptidase (4PCP)
   L-alanine-D-glutamate-meso-2,6-diaminoheptanedioate-D-alanine + H2O => L-alanine-D-glutamate-meso-2,6-diaminoheptanedioate + D-Alanine  (cytosol)
   Genes: OOCKOHEF_00115

21. UDP-N-acetylmuramate:L-alanyl-gamma-D-glutamyl-meso-diaminopimelate-D-alanine ligase (UM4PL)
   L-alanine-D-glutamate-meso-2,6-diaminoheptanedioate-D-alanine + ATP + UDP-N-acetylmuramate => ADP + H+ + Phosphate + UDP-N-acetylmuramoyl-L-alanyl-D-gamma-glutamyl-meso-2,6-diaminopimelate-D-alanine  (cytosol)
   Genes: OOCKOHEF_02291

22. UDP-N-acetylmuramoyl-L-alanyl-D-gamma-glutamyl-meso-2,6-diaminopimelate-D-alanine L,D-carboxypeptidase (UM4PCP)
   H2O + UDP-N-acetylmuramoyl-L-alanyl-D-gamma-glutamyl-meso-2,6-diaminopimelate-D-alanine => D-Alanine + UDP-N-acetylmuramoyl-L-alanyl-D-gamma-glutamyl-meso-2,6-diaminopimelate  (cytosol)
   Genes: OOCKOHEF_00115

23. N-Acetyl-D-glucosamine(anhydrous)N-Acetylmuramyl-tetrapeptide L,D-carboxypeptidase (periplasmic) (AGM4PCPpp)
   N-Acetyl-D-glucosamine(anhydrous)N-Acetylmuramyl-tetrapeptide + H2O => D-Alanine + N-Acetyl-D-glucosamine(anhydrous)N-Acetylmuramyl-tripeptide  (periplasm)
   Genes: OOCKOHEF_00493

24. GlcNAc-anhMurNAc tetrapeptide transport in via proton symport (periplasm) (AGM4Pt2pp)
   N-Acetyl-D-glucosamine(anhydrous)N-Acetylmuramyl-tetrapeptide [periplasm] + H+ [periplasm] => N-Acetyl-D-glucosamine(anhydrous)N-Acetylmuramyl-tetrapeptide [cytosol] + H+ [cytosol]
   Genes: OOCKOHEF_02781

25. N-Acetyl-D-glucosamine(anhydrous)N-Acetylmuramyl-tetrapeptide amidase (AGM4PA)
   N-Acetyl-D-glucosamine(anhydrous)N-Acetylmuramyl-tetrapeptide + H2O => L-alanine-D-glutamate-meso-2,6-diaminoheptanedioate-D-alanine + N-Acetyl-D-glucosamine(anhydrous)N-Acetylmuramic acid  (cytosol)
   Genes: OOCKOHEF_02538

26. N-Acetyl-D-glucosamine(anhydrous)N-Acetylmuramyl-tetrapeptide L,D-carboxypeptidase (AGM4PCP)
   N-Acetyl-D-glucosamine(anhydrous)N-Acetylmuramyl-tetrapeptide + H2O => D-Alanine + N-Acetyl-D-glucosamine(anhydrous)N-Acetylmuramyl-tripeptide  (cytosol)
   Genes: OOCKOHEF_00115

27. N-Acetyl-D-glucosamine(anhydrous)N-Acetylmuramyl-tetrapeptide beta -1,4-N-acetylglucosaminidase (AGM4PH)
   N-Acetyl-D-glucosamine(anhydrous)N-Acetylmuramyl-tetrapeptide + H2O => N-Acetyl-D-glucosamine + 1,6-anhydrous-N-Acetylmuramyl-tetrapeptide  (cytosol)
   Genes: OOCKOHEF_01568

28. Anhydrous-N-Acetylmuramyl-tetrapeptide amidase (AM4PA)
   1,6-anhydrous-N-Acetylmuramyl-tetrapeptide + H2O => L-alanine-D-glutamate-meso-2,6-diaminoheptanedioate-D-alanine + 1,6-anhydrous-N-Acetylmuramate  (cytosol)
   Genes: OOCKOHEF_02538

29. Anhydrous-N-Acetylmuramyl-tetrapeptide L,D-carboxypeptidase (AM4PCP)
   1,6-anhydrous-N-Acetylmuramyl-tetrapeptide + H2O => D-Alanine + 1,6-anhydrous-N-Acetylmuramyl-tripeptide  (cytosol)
   Genes: OOCKOHEF_00115

30. Murein D,D-endopeptidase (murein5px4p) (periplasm) (MDDEP3pp)
   H2O + Two disacharide linked murein units, pentapeptide crosslinked tetrapeptide (A2pm->D-ala) (middle of chain) => Two linked disacharide pentapeptide and tetrapeptide murein units (uncrosslinked, middle of chain)  (periplasm)
   Genes: OOCKOHEF_00187 or OOCKOHEF_00455 or OOCKOHEF_00493 or OOCKOHEF_00604 or OOCKOHEF_00731 or OOCKOHEF_01763 or OOCKOHEF_02715

31. Murein D,D-endopeptidase (murein4px4px4p) (periplasm) (MDDEP4pp)
   H2O + Three disacharide linked murein units (tetrapeptide crosslinked tetrapeptide (A2pm->D-ala) & tetrapeptide corsslinked tetrapeptide (A2pm->D-ala)) (middle of chain) => Three disacharide linked murein units (tetrapeptide crosslinked tetrapeptide (A2pm->D-ala), one uncrosslinked tetrapaptide) (middle of chain)  (periplasm)
   Genes: OOCKOHEF_00187 or OOCKOHEF_00455 or OOCKOHEF_00493 or OOCKOHEF_00604 or OOCKOHEF_00731 or OOCKOHEF_01763 or OOCKOHEF_02715

32. Murein lytic transglycosylase (murein4px4p4p) (periplasm) (MLTGY4pp)
   Three disacharide linked murein units (tetrapeptide crosslinked tetrapeptide (A2pm->D-ala), one uncrosslinked tetrapaptide) (middle of chain) => N-Acetyl-D-glucosamine(anhydrous)N-Acetylmuramyl-tetrapeptide + Two disacharide linked murein units, tetrapeptide corsslinked tetrapeptide (A2pm->D-ala) (middle of chain)  (periplasm)
   Genes: OOCKOHEF_00114 or OOCKOHEF_00995 or OOCKOHEF_01113 or OOCKOHEF_01205 or OOCKOHEF_01558 or OOCKOHEF_02429 or OOCKOHEF_02632 or OOCKOHEF_03492

33. Murein D,D-endopeptidase (murein4px4p) (periplasm) (MDDEP1pp)
   H2O + Two disacharide linked murein units, tetrapeptide corsslinked tetrapeptide (A2pm->D-ala) (middle of chain) => Two linked disacharide tetrapeptide murein units (uncrosslinked, middle of chain)  (periplasm)
   Genes: OOCKOHEF_00187 or OOCKOHEF_00455 or OOCKOHEF_00493 or OOCKOHEF_00604 or OOCKOHEF_00731 or OOCKOHEF_01763 or OOCKOHEF_02715

34. Murein lytic transglycosylase (murein4p4p) (periplasm) (MLTGY1pp)
   Two linked disacharide tetrapeptide murein units (uncrosslinked, middle of chain) => 2 N-Acetyl-D-glucosamine(anhydrous)N-Acetylmuramyl-tetrapeptide  (periplasm)
   Genes: OOCKOHEF_00114 or OOCKOHEF_00995 or OOCKOHEF_01113 or OOCKOHEF_01205 or OOCKOHEF_01558 or OOCKOHEF_02429 or OOCKOHEF_02632 or OOCKOHEF_03492

35. Murein L,D-endopeptidase (murein3px3p) (periplasm) (MLDEP1pp)
   H2O + Two disacharide linked murein units, tripeptide crosslinked tripeptide (A2pm->A2pm) (middle of chain) => Two linked disacharide tripeptide murein units (uncrosslinked, middle of chain)  (periplasm)
   Genes: OOCKOHEF_00604 or OOCKOHEF_01054 or OOCKOHEF_01166 or OOCKOHEF_01632 or OOCKOHEF_03185 or OOCKOHEF_03559

36. Murein lytic transglycosylase (murein3p3p) (periplasm) (MLTGY3pp)
   Two linked disacharide tripeptide murein units (uncrosslinked, middle of chain) => 2 N-Acetyl-D-glucosamine(anhydrous)N-Acetylmuramyl-tripeptide  (periplasm)
   Genes: OOCKOHEF_00114 or OOCKOHEF_00995 or OOCKOHEF_01113 or OOCKOHEF_01205 or OOCKOHEF_01558 or OOCKOHEF_02429 or OOCKOHEF_02632 or OOCKOHEF_03492

37. Murein L,D-endopeptidase (murein5px3p) (periplasm) (MLDEP2pp)
   H2O + Two disacharide linked murein units, pentapeptide corsslinked tripeptide (A2pm->A2pm) (middle of chain) => Two linked disacharide pentapeptide and tripeptide murein units (uncrosslinked, middle of chain)  (periplasm)
   Genes: OOCKOHEF_00604 or OOCKOHEF_01054 or OOCKOHEF_01166 or OOCKOHEF_01632 or OOCKOHEF_03185 or OOCKOHEF_03559